Path2Models BMID000000140501: Reactions with no subsystem (part 3 of 3)
Organism: Streptococcus thermophilus (strain CNRZ 1066)
459 reactions and 236 genes.

reaction | equation | compartment | EC | gene rule | PMID
MNXR62029_i | H2O + methylacrylyl-CoA <=> 3-hydroxy-2-methylpropanoyl-CoA(4-) | intracellular | 4.2.1.17 | MetaCyc_GHWB_430_MONOMER | -
MNXR5724_i: 3-Hydroxy-2-methylpropanoyl-CoA hydrolase | H(+) + CoA + 3-hydroxy-2-isobutyrate <=> 3-hydroxy-2-methylpropanoyl-CoA(4-) + H2O | intracellular | 3.1.2.4 | - | -
MNXR7342_i: Formyl-L-methionyl peptide amidohydrolase | H2O + formyl-L-methionyl peptide <=> H(+) + formate + methionyl peptide | intracellular | 3.5.1.88 | MetaCyc_GHWB_202_MONOMER or MetaCyc_GHWB_479_MONOMER | -
MNXR37249_i | H2O + 4-aminoimidazole <=> 2 H(+) + NH4(+) + 4-imidazolone | intracellular | 3.5.4.8 | - | -
MNXR37275_i | H(+) + H2O + 4-imidazolone <=> N-formimidoylglycine zwitterion | intracellular | 3.5.2.- | - | -
MNXR62758_i | AMP + a [glycine-cleavage complex H protein] N6-lipoyl-L-lysine <=> an apo glycine-cleavage complex H protein + lipoyl-AMP(1-) | intracellular | 2.7.7.63 | MetaCyc_GHWB_1037_MONOMER | -
MNXR63595_i | AMP + a [lipoyl-carrier protein] N6-lipoyl-L-lysine <=> lipoyl-AMP(1-) + lipoylprotein | intracellular | 2.7.7.63 | MetaCyc_GHWB_1037_MONOMER | -
MNXR62751_i | H2O + a [lipoyl-carrier protein] N6-lipoyl-L-lysine <=> lipoate + lipoylprotein | intracellular | 3.5.1.- | - | -
MNXR8314_i: ATP:nucleoside-diphosphate phosphotransferase | H(+) + ATP + ribonucleoside diphosphate <=> ribonucleoside triphosphate + ADP | intracellular | 2.7.4.6 | MetaCyc_GHWB_942_MONOMER | -
MNXR37108_i | a tetrahydrofolate-glutamate + ATP + L-glutamate <=> a tetrahydrofolate-glutamate + ADP + phosphate | intracellular | 6.3.2.17 | MetaCyc_GHWB_457_MONOMER or MetaCyc_GHWB_1530_MONOMER | -
MNXR37935_i | a 5,10-methylene-tetrahydrofolate + ATP + L-glutamate <=> a 5,10-methylene-tetrahydrofolate + ADP + phosphate | intracellular | 6.3.2.17 | MetaCyc_GHWB_457_MONOMER or MetaCyc_GHWB_1530_MONOMER | -
MNXR18591_i: R09093 | (6R)-5,10-methylenetetrahydrofolate + H2O <=> formaldehyde + (6S)-5,6,7,8-tetrahydrofolate | intracellular | - | - | -
MNXR62026_i | (6S)-5,6,7,8-tetrahydrofolate + N-formylmethionyl-tRNA(fMet) <=> 10-formyltetrahydrofolate(2-) + L-methionyl-tRNA(fMet) | intracellular | 2.1.2.9 | MetaCyc_GHWB_1418_MONOMER | -
MNXR61525_i | undecaprenyldiphosphonato-N-acetyl-(N-acetylglucosaminyl)muramoyl-L-alanyl-gamma-D-glutamyl-L-lysyl-D-alanyl-D-alanine + peptidoglycan <=> peptidoglycan + Undecaprenyl diphosphate | intracellular | 2.4.1.129 | MetaCyc_GHWB_281_MONOMER | -
MNXR62348_i | a peptidoglycan dimer (meso-diaminopimelate containing) + 2 H2O <=> a peptidoglycan with D,D cross-links (meso-diaminopimelate containing) + 2 D-alanine zwitterion + Undecaprenyl diphosphate | intracellular | 3.4.16.4 | MetaCyc_GHWB_150_MONOMER | -
MNXR60968_i: UDP-N-acetylmuramoyl-L-alanyl-D-glutamyl-6-carboxy-L-lysyl-D-alanyl-D-alanine carboxypeptidase | D-alanine zwitterion + UDP-N-acetylmuramoyl-L-alanyl-D-glutamyl-meso-2,6-diaminoheptanedioate-D-alanine(4-) <=> UDP-N-acetylmuramoyl-L-alanyl-D-glutamyl-6-carboxy-L-lysyl-D-alanyl-D-alanine + H2O | intracellular | 3.4.17.8 | MetaCyc_GHWB_150_MONOMER | -
MNXR62269_i | UDP-N-acetylmuramoyl-L-alanyl-D-glutamyl-6-carboxy-L-lysyl-D-alanyl-D-alanine + trans,octacis-decaprenyl phosphate <=> N-acetylmuramoyl-pentapeptide-diphospho-decaprenol + UMP(2-) | intracellular | 2.7.8.- | MetaCyc_GHWB_1675_MONOMER | -
MNXR62270_i | H(+) + N-acetylglucosamine--N-acetylmuramyl-(pentapeptide) pyrophosphoryl-decaprenol + UDP <=> N-acetylmuramoyl-pentapeptide-diphospho-decaprenol + UDP-N-acetyl-alpha-D-glucosamine(2-) | intracellular | 2.4.1.227 | MetaCyc_GHWB_775_MONOMER | -
MNXR62354_i | H(+) + N-acetylmuramoyl-L-alanyl-D-glutamyl-L-lysyl-D-alanine-diphosphoundecaprenyl-N-acetylglucosamine + UDP <=> N-acetylmuramoyl-L-alanyl-γ-D-glutamyl-L-lysyl- D-alanyl-diphosphoundecaprenol + UDP-N-acetyl-alpha-D-glucosamine(2-) | intracellular | 2.4.1.227 | MetaCyc_GHWB_775_MONOMER | -
MNXR37391_i | ditrans,octacis-undecaprenyl phosphate + UDP-N-acetylmuramoyl-L-alanyl-γ-D-glutamyl-L-lysyl-D-alanine <=> N-acetylmuramoyl-L-alanyl-γ-D-glutamyl-L-lysyl- D-alanyl-diphosphoundecaprenol + UMP(2-) | intracellular | 2.7.8.13 | MetaCyc_GHWB_1675_MONOMER | -
RXN-14025 | UMP(2-) + H2O <=> uridine + phosphate | intracellular | - | MetaCyc_GHWB_1008_MONOMER | -
MNXR14429_i | H(+) + 2 H(+) + UMP(2-) + 2 phosphate <=> UTP (3-) + 2 H2O | intracellular | 3.1.3.2, 3.6.1.29, 3.6.1.5 | - | -
MNXR24364_i | H2O + an oxidized flavodoxin + dUTP(3-) <=> UTP (3-) + a reduced flavodoxin | intracellular | - | - | -
MNXR24365_i | H2O + dATP + an oxidized flavodoxin <=> ATP + a reduced flavodoxin | intracellular | - | - | -
MNXR24363_i | H2O + dCTP(3-) + an oxidized flavodoxin <=> a reduced flavodoxin + CTP(3-) | intracellular | - | - | -
MNXR24366_i | H2O + dGTP(3-) + an oxidized flavodoxin <=> a reduced flavodoxin + GTP | intracellular | - | - | -
MNXR9881_i | 2 H2O + CTP(3-) <=> H(+) + 2 H(+) + CMP + 2 phosphate | intracellular | 3.6.1.5 | - | -
MNXR36198_i | UDP-N-acetylmuramoyl-L-alanyl-gamma-D-glutamyl-L-lysyl-D-alanyl-D-alanine(3-) + ditrans,octacis-undecaprenyl phosphate <=> undecaprenyldiphosphonato-N-acetylmuramoyl-L-alanyl-D-gamma-glutamyl-L-lysyl-D-alanyl-D-alanine + UMP(2-) | intracellular | 2.7.8.13 | MetaCyc_GHWB_1675_MONOMER | -
MNXR62358_i | H(+) + a peptidoglycan with D,D cross-link (E. faecium) + 4 D-alanine zwitterion + Undecaprenyl diphosphate <=> 2 a peptidoglycan dimer (E. faeciums) + 3 H2O | intracellular | 3.4.16.4 | MetaCyc_GHWB_150_MONOMER | -
MNXR62357_i | H(+) + a peptidoglycan dimer (E. faeciums) + Undecaprenyl diphosphate <=> 2 N-acetylmuramoyl-L-alanyl-D-isoglutaminyl-N-(β-D-asparaginyl)-L-lysyl-D-alanyl-D-alanine-diphosphoundecaprenyl-N-acetylglucosamine | intracellular | 2.4.1.129 | - | -
MNXR62278_i | H(+) + a peptidoglycan with D,D cross-link (S. aureus) + 4 D-alanine zwitterion + Undecaprenyl diphosphate <=> 2 a peptidoglycan dimer (S. aureus) + 3 H2O | intracellular | 3.4.16.4 | MetaCyc_GHWB_150_MONOMER | -
MNXR35070_i | D-alanine zwitterion + UDP-N-acetylmuramoyl-L-alanyl-γ-D-glutamyl-L-lysyl-D-alanine <=> UDP-N-acetylmuramoyl-L-alanyl-gamma-D-glutamyl-L-lysyl-D-alanyl-D-alanine(3-) + H2O | intracellular | 3.4.17.14 | MetaCyc_GHWB_150_MONOMER | -
MNXR26369_i | H(+) + UDP-N-acetylmuramoyl-L-alanyl-gamma-D-glutamyl-L-lysyl-D-alanyl-D-alanine(3-) + ADP + phosphate <=> ATP + D-alanyl-D-alanine + UDP-N-acetylmuramoyl-L-alanyl-D-gamma-glutamyl-L-lysine(3-) | intracellular | 6.3.2.10 | MetaCyc_GHWB_1560_MONOMER | -
MNXR19851_i | D-alanine zwitterion + a N-acetylglucosamine--N-acetylmuramyl-(tetrapeptide) pyrophosphoryl-undecaprenol <=> a lipid II + H2O | intracellular | 3.4.16.4 | MetaCyc_GHWB_150_MONOMER | -
MNXR62356_i | H(+) + a peptidoglycan tetramer with L,D cross-links (L-lys-D-Asn-L-Lys) + 4 D-alanine zwitterion + Undecaprenyl diphosphate <=> 2 a peptidoglycan dimer (tetrapeptide) + 3 H2O | intracellular | 3.4.16.- | - | -
MNXR21182_i | 4 H2O + 2 a peptidoglycan dimer (mycobacteria) <=> H(+) + a peptidoglycan with D,D cross-links (mycobacteria) + 4 D-alanine zwitterion + ω, mono-trans,octa-cis-decaprenyl diphosphate | intracellular | - | - | -
MNXR21372_i | H(+) + ω, mono-trans,octa-cis-decaprenyl diphosphate + a peptidoglycan dimer (mycobacteria) <=> 2 N-acetylglucosamine--N-acetylmuramyl-(pentapeptide) pyrophosphoryl-decaprenol | intracellular | 2.4.1.- | - | -
MNXR21181_i | 4 H2O + 2 a peptidoglycan dimer (mycobacteria) <=> H(+) + a peptidoglycan with L,D cross-links (mycobacteria) + 4 D-alanine zwitterion + ω, mono-trans,octa-cis-decaprenyl diphosphate | intracellular | - | - | -
MNXR63920_i | H(+) + a peptidoglycan dimer (meso-diaminopimelate containing) + Undecaprenyl diphosphate <=> 2 N-acetylmuramoyl-L-alanyl-D-glutamyl-meso-2,6-diaminopimelyl-D-alanyl-D-alanine-diphosphoundecaprenyl-N-acetylglucosamine | intracellular | 2.4.1.129 | MetaCyc_GHWB_1676_MONOMER | -
MNXR49244_i | pyruvate + an electron-transfer-related quinol <=> an electron-transfer-related quinone + (R)-lactate | intracellular | 1.1.5.- | - | -
MNXR49242_i | orotate + an electron-transfer-related quinol <=> (S)-dihydroorotate + an electron-transfer-related quinone | intracellular | 1.3.5.2 | MetaCyc_GHWB_987_MONOMER | -
MNXR52443_i | orotate + a menaquinol <=> (S)-dihydroorotate + a menaquinone | intracellular | 1.3.5.2 | MetaCyc_GHWB_987_MONOMER | -
MNXR63934_i | protoporphyrinogen(2-) + 3 a menaquinone <=> 3 a menaquinol + Protoporphyrin | intracellular | 1.3.5.3 | - | -
MNXR52112_i | succinate(2-) + a menaquinone <=> a menaquinol + fumarate(2-) | intracellular | 1.3.5.4 | - | -
MNXR22505_i | L-canavanine + fumarate(2-) <=> canavaninosuccinate | intracellular | 4.3.2.1 | MetaCyc_GHWB_1789_MONOMER | -
MNXR63948_i | (S)-dihydroorotate + L-glutamine residue <=> an ubiquinol + orotate | intracellular | 1.3.5.2, 1.3.99.11 | MetaCyc_GHWB_987_MONOMER | -
MNXR62271_i | ethanol + L-glutamine residue <=> an ubiquinol + acetaldehyde | intracellular | 1.1.5.5 | MetaCyc_GHWB_918_MONOMER or MetaCyc_GHWB_919_MONOMER or MetaCyc_GHWB_920_MONOMER or MetaCyc_GHWB_969_MONOMER | -
MNXR8202_i: fluoroacetaldehyde:L-threonine aldehydetransferase | 4-fluoro-L-threonine zwitterion + acetaldehyde <=> L-threonine zwitterion + fluoroacetaldehyde | intracellular | 2.2.1.8 | - | -
MNXR22800_i | 2 a biotinylated [BCCP monomer] <=> a biotinylated [BCCP dimer] | intracellular | - | - | -
MNXR21031_i | (5-hydroxyindol-3-yl)acetaldehyde + L-cysteine zwitterion <=> 5-hydroxyindole thiazolidine carboxylate + H2O | intracellular | - | - | -
MNXR30608_i: citrate hydroxymutase | isocitrate(3-) <=> citrate | intracellular | 4.2.1.3 | str1268 | -
MNXR6217_i: 3-isopropylmalate dehydratase | (2S)-2-isopropylmalate(2-) <=> (2R,3S)-3-isopropylmalate(2-) | intracellular | 4.2.1.33 | str1201 or str1200 or MetaCyc_GHWB_1196_MONOMER or MetaCyc_GHWB_1197_MONOMER | -
MNXR19655_i | DNA combined with exogenous DNA to form a recombinational junction <=> resolution of recombinational junction formation of two intact strands | intracellular | 3.1.22.4 | MetaCyc_GHWB_1911_MONOMER | -
MNXR63918_i | H2O + 3-trans,5-cis-tetradecadienoyl-CoA <=> H(+) + CoA + 3-trans,5-cis-tetradecadienoate | intracellular | 3.1.2.- | MetaCyc_GHWB_275_MONOMER or MetaCyc_GHWB_276_MONOMER | -
MNXR64197_i | H2O + a 2,3,4-saturated fatty acyl CoA <=> H(+) + CoA + a 2,3,4-saturated fatty acid | intracellular | 3.1.2.2 | - | -
RXN-14006 | S-methyl-5-thio-D-ribulose 1-phosphate(2-) <=> 1-methylthio-xylulose 5-phosphate: C6H11O7PS | intracellular | - | - | -
MNXR63871_i | ADP + single-stranded DNA + phosphate <=> a supercoiled duplex DNA + ATP | intracellular | - | MetaCyc_GHWB_856_MONOMER or MetaCyc_GHWB_1015_MONOMER or MetaCyc_GHWB_1699_MONOMER or MetaCyc_GHWB_1972_MONOMER | -
MNXR24194_i | a DNA segment <=> a DNA segment in reverse orientation | intracellular | 5.99.1.- | MetaCyc_GHWB_79_MONOMER or MetaCyc_GHWB_826_MONOMER or MetaCyc_GHWB_1929_MONOMER | -
MNXR20666_i | H2O + a protein-L-tyrosine phosphate <=> a [protein]-L-tyrosine + phosphate | intracellular | 3.1.3.48 | MetaCyc_GHWB_1914_MONOMER | -
MNXR20037_i | a cis-Δ3-decenoyl-[acp] <=> a trans-Δ2-decenoyl-[acp] | intracellular | 5.3.3.14 | - | -
MNXR61838_i | ATP + double-stranded DNA <=> a negatively supercoiled DNA + ADP + phosphate | intracellular | 5.99.1.3 | MetaCyc_GHWB_1274_MONOMER or MetaCyc_GHWB_1505_MONOMER or MetaCyc_GHWB_1772_MONOMER | -
MNXR20040_i | a negatively supercoiled DNA <=> a relaxed DNA | intracellular | 5.99.1.2 | MetaCyc_GHWB_631_MONOMER or MetaCyc_GHWB_632_MONOMER or MetaCyc_GHWB_1772_MONOMER or MetaCyc_GHWB_935_MONOMER | -
MNXR24216_i | 3-methyladenine + a DNA containing a purinic site <=> a DNA with alkylated adenine + H2O | intracellular | 3.2.2.20 | MetaCyc_GHWB_76_MONOMER or MetaCyc_GHWB_77_MONOMER | -
MNXR22478_i | starch + H2O <=> a large-branched glucan | intracellular | 3.2.1.1 | MetaCyc_GHWB_1526_MONOMER | -
MNXR63859_i | double-stranded DNA <=> a 5'-phosphooligonucleotide | intracellular | 3.1.11.5 | MetaCyc_GHWB_1740_MONOMER | -
MNXR61672_i | starch + H2O <=> glucose + beta-maltose | intracellular | 3.2.1.1 | MetaCyc_GHWB_1526_MONOMER | -
MNXR39733_i | beta-D-glucose + alpha-maltoheptaose <=> alpha-maltohexaose + beta-maltose | intracellular | - | MetaCyc_GHWB_1041_MONOMER | -
MNXR39730_i | beta-D-glucose + alpha-maltotetraose <=> alpha-maltotriose + beta-maltose | intracellular | 2.4.1.25 | MetaCyc_GHWB_1041_MONOMER | -
MNXR62566_i | linear maltodextrin + alpha-D-glucose <=> linear maltodextrin + beta-maltose | intracellular | 2.4.1.25 | MetaCyc_GHWB_1041_MONOMER | -
MNXR59286_i: 1,4-alpha-D-Glucan:orthophosphate alpha-D-glucosyltransferase | linear maltodextrin + phosphate <=> linear maltodextrin + alpha-D-glucose 1-phosphate(2-) | intracellular | 2.4.1.1 | MetaCyc_GHWB_712_MONOMER or MetaCyc_GHWB_1040_MONOMER | -
MNXR37313_i | beta-D-glucose 1-phosphate(2-) <=> alpha-D-glucose 1-phosphate(2-) | intracellular | - | - | -
MNXR63885_i | phosphate + alpha-D-glucose <=> alpha-D-glucose 1-phosphate(2-) + alpha-D-glucose | intracellular | 2.4.1.1 | MetaCyc_GHWB_712_MONOMER or MetaCyc_GHWB_1040_MONOMER | -
MNXR61869_i | H2O + alpha-D-glucose <=> alpha-maltopentaose + alpha-D-glucose | intracellular | 3.2.1.1 | MetaCyc_GHWB_1526_MONOMER | -
MNXR61734_i | H2O + alpha-D-glucose <=> alpha-maltohexaose + alpha-D-glucose | intracellular | 3.2.1.1, 3.2.1.98 | MetaCyc_GHWB_1526_MONOMER | -
MNXR22483_i | a long-linear glucan + alpha-D-glucose <=> a short glucan | intracellular | 2.4.1.25 | MetaCyc_GHWB_1041_MONOMER | -
MNXR22480_i | H2O + a long-linear glucan <=> a short glucan | intracellular | 3.2.1.1 | MetaCyc_GHWB_1526_MONOMER | -
MNXR39720_i | H2O + alpha-maltotriose <=> beta-maltose + alpha-D-glucose | intracellular | 3.2.1.20 | - | -
MNXR37145_i | alpha-maltotetraose + alpha-D-glucose 1-phosphate(2-) <=> glycogen + phosphate | intracellular | 2.4.1.1 | MetaCyc_GHWB_712_MONOMER or MetaCyc_GHWB_1040_MONOMER | -
MNXR61973_i | limit dextrin + alpha-D-glucose 1-phosphate(2-) <=> glycogen + phosphate | intracellular | 2.4.1.1 | MetaCyc_GHWB_712_MONOMER or MetaCyc_GHWB_1040_MONOMER | -
MNXR39737_i | alpha-maltotriose + alpha-D-glucose 1-phosphate(2-) <=> alpha-maltotetraose + phosphate | intracellular | 2.4.1.1 | MetaCyc_GHWB_712_MONOMER or MetaCyc_GHWB_1040_MONOMER | -
MNXR63884_i | H2O + limit dextrin <=> alpha-maltotetraose + a debranched limit dextrin | intracellular | 3.2.1.33 | - | -
MNXR37839_i | alpha-D-glucose 1-phosphate(2-) <=> a debranched limit dextrin + phosphate | intracellular | 2.4.1.1 | MetaCyc_GHWB_712_MONOMER or MetaCyc_GHWB_1040_MONOMER | -
MNXR19762_i | beta-D-glucose + a debranched limit dextrin <=> a limit dextrin with short branches + H2O | intracellular | 3.2.1.33 | - | -
MNXR63669_i | limit dextrin <=> a limit dextrin with short branches | intracellular | 2.4.1.25 | MetaCyc_GHWB_1041_MONOMER | -
MNXR37560_i | a linear malto-oligosaccharide + phosphate <=> a linear malto-oligosaccharide + alpha-D-glucose 1-phosphate(2-) | intracellular | 2.4.1.1 | MetaCyc_GHWB_712_MONOMER or MetaCyc_GHWB_1040_MONOMER | -
MNXR37629_i | a long-linear glucan + phosphate <=> a long-linear glucan + alpha-D-glucose 1-phosphate(2-) | intracellular | 2.4.1.1 | MetaCyc_GHWB_712_MONOMER or MetaCyc_GHWB_1040_MONOMER | -
MNXR62592_i | alpha-maltotriose + glucan <=> D-glucopyranose + glucan | intracellular | 2.4.1.25 | MetaCyc_GHWB_1041_MONOMER | -
MNXR37417_i | H(+) + ADP + beta-D-fructofuranose 6-phosphate(2-) <=> keto-D-fructose + ATP | intracellular | 2.7.1.4 | MetaCyc_GHWB_1706_MONOMER | -
MNXR63976_i | H2O + methyl β-D-glucoside 6-phosphate <=> methanol + beta-D-glucose 6-phosphate(2-) | intracellular | 3.2.1.86 | MetaCyc_GHWB_1091_MONOMER or MetaCyc_GHWB_1092_MONOMER or MetaCyc_GHWB_1093_MONOMER or MetaCyc_GHWB_1094_MONOMER or MetaCyc_GHWB_1615_MONOMER or MetaCyc_GHWB_1616_MONOMER | -
MNXR19759_i | beta-D-fructofuranose + beta-D-glucose 6-phosphate(2-) <=> sucrose 6(F)-phosphate(2-) + H2O | intracellular | 3.2.1.26 | MetaCyc_GHWB_1708_MONOMER | -
MNXR61839_i | H2O + 6-phosphonato-beta-D-glucosyl-(1->4)-D-glucose(2-) <=> beta-D-glucose + beta-D-glucose 6-phosphate(2-) | intracellular | 3.2.1.86 | MetaCyc_GHWB_1091_MONOMER or MetaCyc_GHWB_1092_MONOMER or MetaCyc_GHWB_1093_MONOMER or MetaCyc_GHWB_1094_MONOMER or MetaCyc_GHWB_1615_MONOMER or MetaCyc_GHWB_1616_MONOMER | -
MNXR59713_i: 3-Ketolactose galactohydrolase | H2O + 3'-ketolactose <=> beta-D-glucose + 3-keto-beta-D-galactose | intracellular | 3.2.1.23 | MetaCyc_GHWB_1385_MONOMER | -
MNXR61892_i | H2O + alpha-lactose <=> beta-D-glucose + beta-D-galactose | intracellular | 3.2.1.108, 3.2.1.23 | MetaCyc_GHWB_1385_MONOMER | -
MNXR8754_i | beta-D-galactose <=> alpha-D-galactose | intracellular | 5.1.3.3, 5.1.3.- | MetaCyc_GHWB_1387_MONOMER | -
MNXR20373_i | H(+) + alpha-D-galactose 1-phosphate(2-) + ADP <=> ATP + alpha-D-galactose | intracellular | 2.7.1.6 | MetaCyc_GHWB_1390_MONOMER | -
MNXR22117_i | H2O + XLXG xyloglucan oligosaccharide <=> beta-D-galactose + XXXG xyloglucan oligosaccharide | intracellular | 3.2.1.23 | MetaCyc_GHWB_1385_MONOMER | -
MNXR22118_i | 2 H2O + XLLG xyloglucan oligosaccharide <=> 2 beta-D-galactose + XXXG xyloglucan oligosaccharide | intracellular | 3.2.1.23 | MetaCyc_GHWB_1385_MONOMER | -
MNXR22116_i | H2O + XXLG xyloglucan oligosaccharide <=> beta-D-galactose + XXXG xyloglucan oligosaccharide | intracellular | 3.2.1.23 | MetaCyc_GHWB_1385_MONOMER | -
MNXR61701_i | H2O + a beta-D-galactoside <=> beta-D-galactose + a non galactosylated galactose acceptor | intracellular | 3.2.1.23 | MetaCyc_GHWB_1385_MONOMER | -
MNXR63889_i | H(+) + ADP + 3-(3-sn-phosphatidyl)-sn-glycerol 1-phosphate <=> ATP + sn-glycerol 3-phosphate(2-) | intracellular | - | MetaCyc_GHWB_1537_MONOMER | -
MNXR63856_i | sn-glycerol 1-phosphate(2-) + a diacylglycerol prolipoprotein <=> a prolipoprotein + sn-glycerol 3-phosphate(2-) | intracellular | - | MetaCyc_GHWB_713_MONOMER | -
RXN-13805 | hexadecanedioyl-CoA: C37H60N7O19P3S + sn-glycerol 3-phosphate(2-) <=> CoA + 1-C16:0-DCA-2-LPA: C19H35O9P | intracellular | - | MetaCyc_GHWB_48_MONOMER or MetaCyc_GHWB_630_MONOMER | -
MNXR21330_i | H2O + 4-coumaroyl-CoA <=> 3-(4-hydroxyphenyl)-3-hydroxy-propionyl-CoA | intracellular | 4.2.1.17 | MetaCyc_GHWB_430_MONOMER | -
MNXR62226_i | glycolaldehyde + 2-amino-6-(hydroxymethyl)-7,8-dihydropteridin-4-ol <=> 7,8-dihydromonapterin | intracellular | 4.1.2.25 | MetaCyc_GHWB_1525_MONOMER | -
MNXR20333_i | H2O + a trans-2-enoyl-CoA <=> a (3S)-3-hydroxyacyl-CoA | intracellular | 4.2.1.17, 4.2.1.74 | MetaCyc_GHWB_430_MONOMER | -
MNXR22956_i | a cis-2-enoyl-CoA + H2O <=> a (3R)-3-hydroxyacyl-CoA | intracellular | 4.2.1.17 | MetaCyc_GHWB_430_MONOMER | -
MNXR56429_i | H(+) + serine zwitterion + phosphate <=> H(+) + O-phosphonatooxyserine(2-) + H2O | intracellular | 3.1.3.3 | MetaCyc_GHWB_1503_MONOMER | -
MNXR62371_i | H(+) + 8-oxo-GTP <=> GTP + hydroxyl | intracellular | - | - | -
MNXR62372_i | H(+) + 8-oxo-dGTP <=> dGTP(3-) + hydroxyl | intracellular | - | - | -
MNXR62621_i | H(+) + Fe(2+) + hydrogen peroxide <=> Fe(3+) + H2O + hydroxyl | intracellular | - | - | -
MNXR22215_i | 2 Fe(2+) + 2 dioxygen <=> 2 Fe(3+) + 2 superoxide | intracellular | - | - | -
MNXR4893_i: superoxide:superoxide oxidoreductase | 2 H(+) + 2 superoxide <=> hydrogen peroxide + dioxygen | intracellular | 1.15.1.1 | MetaCyc_GHWB_765_MONOMER | -
MNXR9196_i | a 16S rRNA pseudouridine516 <=> a 16S rRNA uridine516 | intracellular | 5.4.99.19 | MetaCyc_GHWB_596_MONOMER or MetaCyc_GHWB_1489_MONOMER | -
MNXR63873_i | single-stranded DNA <=> a short RNA Segment | intracellular | 2.7.7.- | MetaCyc_GHWB_1473_MONOMER | -
MNXR55552_i | H(+) + guanosine 3',5'-bis(diphosphate) + AMP <=> ATP + GDP(2-) | intracellular | 2.7.6.5 | MetaCyc_GHWB_1447_MONOMER | -
MNXR63988_i | H2O + dGDP + an oxidized NrdH glutaredoxin-like protein <=> GDP(2-) + a reduced NrdH glutaredoxin-like protein | intracellular | 1.17.4.- | - | -
MNXR63987_i | H2O + dADP + an oxidized NrdH glutaredoxin-like protein <=> ADP + a reduced NrdH glutaredoxin-like protein | intracellular | 1.17.4.- | - | -
MNXR62119_i | CDP + an oxidized NrdH glutaredoxin-like protein <=> H2O + dCDP + a reduced NrdH glutaredoxin-like protein | intracellular | 1.17.4.- | - | -
MNXR63986_i | UDP + a reduced NrdH glutaredoxin-like protein <=> H2O + dUDP + an oxidized NrdH glutaredoxin-like protein | intracellular | 1.17.4.- | - | -
MNXR9193_i | a tRNA pseudouridine32 <=> a tRNA uridine32 | intracellular | 5.4.99.28 | MetaCyc_GHWB_262_MONOMER or MetaCyc_GHWB_566_MONOMER or MetaCyc_GHWB_1445_MONOMER | -
MNXR9197_i | a 23S rRNA pseudouridine2457 <=> a 23S rRNA uridine2457 | intracellular | 5.4.99.20 | MetaCyc_GHWB_262_MONOMER or MetaCyc_GHWB_566_MONOMER or MetaCyc_GHWB_1445_MONOMER | -
MNXR9199_i | a pseudouridine2605 in 23S rRNA <=> a 23S rRNA uridine2605 | intracellular | 5.4.99.22 | MetaCyc_GHWB_262_MONOMER or MetaCyc_GHWB_312_MONOMER or MetaCyc_GHWB_566_MONOMER or MetaCyc_GHWB_1445_MONOMER | -
MNXR63919_i | 3-trans,5-cis-tetradecadienoyl-CoA <=> 2-trans,5-cis-tetradecadienoyl-CoA | intracellular | - | - | -
MNXR24269_i | H2O + 2-trans,5-cis-tetradecadienoyl-CoA <=> 3-hydroxy-5-cis-tetradecenoyl-CoA | intracellular | - | - | -
MNXR21745_i | a 23S rRNA pseudouridine955/2504/2580 <=> a 23S rRNA uridine955/2504/2580 | intracellular | 5.4.99.24 | MetaCyc_GHWB_262_MONOMER or MetaCyc_GHWB_566_MONOMER or MetaCyc_GHWB_1445_MONOMER | -
MNXR9198_i | a 23S rRNA pseudouridine2604 <=> a uridine2604 in 23S rRNA | intracellular | 5.4.99.21 | MetaCyc_GHWB_262_MONOMER or MetaCyc_GHWB_566_MONOMER or MetaCyc_GHWB_1445_MONOMER | -
MNXR21744_i | a 23S rRNA pseudouridine1911/1915/1917 <=> a 23S rRNA uridine1911/1915/1917 | intracellular | 5.4.99.23 | MetaCyc_GHWB_262_MONOMER or MetaCyc_GHWB_566_MONOMER or MetaCyc_GHWB_1445_MONOMER | -
MNXR61623_i | acetoacetate + butanoyl-CoA <=> butyrate + acetoacetyl-CoA | intracellular | 2.8.3.9 | - | -
MNXR63914_i | alpha-lactose <=> beta-(1->6)-galactobiose | intracellular | 3.2.1.- | MetaCyc_GHWB_1385_MONOMER | -
MNXR48354_i | a tRNA pseudouridine38-40 <=> a tRNA uridine38-40 | intracellular | 5.4.99.12 | MetaCyc_GHWB_1023_MONOMER or MetaCyc_GHWB_156_MONOMER | -
MNXR61653_i | H2O + a tRNA precursor <=> mature tRNA + a single-stranded oligoribonucleotide | intracellular | 3.1.26.11 | MetaCyc_GHWB_1222_MONOMER | -
MNXR62124_i | (S)-4,5-dihydroxypentane-2,3-dione <=> (2R,4S)-2-methyl-2,4-dihydroxydihydrofuran-3-one | intracellular | - | - | -
MNXR62125_i | H2O + (2R,4S)-2-methyl-2,4-dihydroxydihydrofuran-3-one <=> (2R,4S)-2-methyltetrahydrofuran-2,3,3,4-tetrol | intracellular | - | - | -
MNXR62606_i | H2O + Asn-tRNA(Asn) <=> 2 H(+) + L-asparagine zwitterion + tRNA(Asn) | intracellular | 3.1.1.29 | MetaCyc_GHWB_5_MONOMER | -
MNXR20567_i | H(+) + N-acetyl-D-glucosamine 6-phosphate + ADP <=> N-acetyl-beta-D-glucosamine + ATP | intracellular | 2.7.1.59 | MetaCyc_GHWB_771_MONOMER | -
MNXR61873_i | H2O + N-substituted aminoacyl-tRNA <=> an N-substituted amino acid + polynucleotide | intracellular | 3.1.1.29 | MetaCyc_GHWB_5_MONOMER | -
MNXR2316_i | (6R)-5,10-methenyltetrahydrofolate + ADP + phosphate <=> (6S)-5-formyltetrahydrofolate(2-) + ATP | intracellular | 6.3.3.2 | MetaCyc_GHWB_1812_MONOMER | -
MNXR63879_i | H(+) + UDP + galactosyl-glucosyl-(heptosyl)3-Kdo2-lipid A-bisphosphate <=> UDP-alpha-D-galactose + glucosyl-(heptosyl)3-Kdo2-lipid A-bisphosphate | intracellular | 2.4.1.44 | MetaCyc_GHWB_1099_MONOMER | -
RXN-14029 | a purine 2'-deoxyribonucleoside: + phosphate <=> purine nucleobase + 2-deoxy-alpha-D-ribose 1-phosphate(2-) | intracellular | - | MetaCyc_GHWB_1116_MONOMER or MetaCyc_GHWB_1119_MONOMER | -
MNXR37237_i | purine ribonucleoside + phosphate <=> alpha-D-ribose 1-phosphate(2-) + purine nucleobase | intracellular | 2.4.2.1 | MetaCyc_GHWB_1116_MONOMER or MetaCyc_GHWB_1119_MONOMER | -
MNXR37677_i | purine ribonucleoside + arsenate(2-) <=> ribose-1-arsenate + purine nucleobase | intracellular | 2.4.2.1 | MetaCyc_GHWB_1116_MONOMER or MetaCyc_GHWB_1119_MONOMER | -
MNXR23438_i | H2O + 7H-purine <=> 2 H(+) + 8-hydroxypurine | intracellular | - | - | -
MNXR23439_i | H2O + 8-hydroxypurine <=> 6,8-dihydroxypurine | intracellular | - | - | -
MNXR23436_i | H2O + hypoxanthine <=> 6,8-dihydroxypurine | intracellular | - | - | -
MNXR63612_i | H2O + 6,8-dihydroxypurine <=> 4 H(+) + urate | intracellular | - | - | -
MNXR20792_i | (S)-4,5-dihydroxypentane-2,3-dione <=> (2S,4S)-2-methyl-2,4-dihydroxydihydrofuran-3-one | intracellular | - | - | -
MNXR20794_i | H2O + (2S,4S)-2-methyl-2,4-dihydroxydihydrofuran-3-one <=> (2S,4S)-2-methyl-2,3,3,4-tetrahydroxytetrahydrofuran | intracellular | - | - | -
RXN-14026 | CMP + H2O <=> cytidine + phosphate | intracellular | - | MetaCyc_GHWB_1008_MONOMER | -
MNXR24139_i | an AP(apurinic or apyrimidinic) site created by glycosylic bond cleavage <=> a damaged DNA (purine or pyrimidine) | intracellular | 3.2.2.23 | MetaCyc_GHWB_666_MONOMER | -
MNXR61974_i | H(+) + 2,4-dinitrophenyl-S-glutathione + Cl(-) <=> 1-chloro-2,4-dinitrobenzene + glutathione | intracellular | 2.5.1.18 | MetaCyc_GHWB_792_MONOMER | -
MNXR20655_i | 2 glutathione + an oxidized glutaredoxin <=> glutathione disulfide(2-) + a reduced glutaredoxin | intracellular | 1.8.4.- | - | -
MNXR63158_i | glutathione + 4-hydroxynon-2-enal <=> 4-hydroxy-2-nonenal-glutathione conjugate | intracellular | 2.5.1.18 | MetaCyc_GHWB_792_MONOMER | -
MNXR20437_i | glutathione + RX <=> HX + a glutathione-toxin conjugate | intracellular | 2.5.1.18 | MetaCyc_GHWB_792_MONOMER | -
MNXR49336_i | peptidylproline (ω = 180) <=> peptidylproline (ω = 0) | intracellular | 5.2.1.8 | MetaCyc_GHWB_559_MONOMER or MetaCyc_GHWB_673_MONOMER | -
BIOMASS_REACTION | glycine + L-tyrosine zwitterion + L-aspartate(1-) + L-lysinium(1+) + L-threonine zwitterion + L-isoleucine zwitterion + L-leucine zwitterion + L-valine zwitterion + L-argininium(1+) + L-asparagine zwitterion + glutamate(1-) + L-glutamine zwitterion + L-proline + L-histidine zwitterion + L-alanine zwitterion + L-serine + L-cysteine zwitterion + L-methionine zwitterion + L-phenylalanine + L-tryptophan zwitterion + AMP + GMP(3-) + CMP + UMP(2-) + dAMP + dGMP(2-) + dCMP(2-) + dTMP + glycogen + ATP => ADP + phosphate + biomass | biomass | - | - | -
MNXR59120_i: Phosphoprotein phosphohydrolase | H2O + a phosphoprotein <=> protein polypeptide chain + phosphate | intracellular | 3.1.3.16 | MetaCyc_GHWB_1416_MONOMER | -
MNXR59119_i: ATP:protein phosphotransferase | ATP + protein polypeptide chain <=> a phosphoprotein + ADP | intracellular | 2.7.1.13, 2.7.11.1, 2.7.11.10, 2.7.11.11, 2.7.11.12, 2.7.11.13, 2.7.11.17, 2.7.11.21, 2.7.11.22, 2.7.11.24, 2.7.11.25, 2.7.11.30, 2.7.11.8, 2.7.11.9, 2.7.12.1, 2.7.12.2 | MetaCyc_GHWB_234_MONOMER or MetaCyc_GHWB_712_MONOMER or MetaCyc_GHWB_1415_MONOMER | -